1217648.3 (emmamglass/ProbioticsAndWomensHealth): Benzoate degradation
Organism: Acinetobacter beijerinckii CIP 110307
15 reactions and 27 genes.
The model file names no subsystems; reactions are grouped by the subsystem or pathway that their identifiers have in BiGG, VMH, KEGG or MetaCyc, so a group may be only a fragment of its pathway.
Gene identifiers with a prefix, such as miz:BAB75_22750, appear to be sequence matches in KEGG and can belong to other species.

1. Catechol:oxygen 2,3-oxidoreductase(decyclizing), EC 1.13.11.2
   Catechol + O2 => 2-Hydroxymuconic semialdehyde + H+  (cytosol)
   Genes: miz:BAB75_22750

2. 2-Hydroxymuconate-Semialdehyde Formylhydrolase, EC 3.7.1.9
   H2O + 2-Hydroxymuconic semialdehyde => Formate + H+ + Oxopent-4-enoate  (cytosol)
   Genes: pmes:FX988_02538

3. 2,3-dihydroxybenzenesulfonate 2,3-dioxygenase, EC 1.13.11.2
   3-Sulfocatechol + H2O + O2 => Sulfite + 2-Hydroxymuconate + 2 H+  (cytosol)
   Genes: miz:BAB75_22750

4. 4-oxalocrotonate tautomerase, EC 5.3.2.-, 5.3.2.6
   2-Hydroxymuconate <=> 4-Oxalocrotonate  (cytosol)
   Genes: ahl:AHTJS_04760 or kcr:Kcr_1335 or bsem:WJ12_24405

5. rxn03864, EC 1.1.1.-
   2-Hydroxycyclohexane-1-carboxyl-CoA + NAD => 2-Oxocyclohexane-1-carbonyl-CoA + NADH + H+  (cytosol)
   Genes: amyc:CU254_18605

6. Protocatechuate:oxygen 3,4-oxidoreductase (decyclizing), EC 1.13.11.3
   O2 + Protocatechuate => 3-Carboxy-cis,cis-muconate + 2 H+  (cytosol)
   Genes: ahl:AHTJS_06210 or ahl:AHTJS_06205

7. 2-Carboxy-2,5-dihydro-5-oxofuran-2-acetate lyase (decyclizing), EC 5.5.1.2
   4-Carboxymuconolactone => H+ + 3-Carboxy-cis,cis-muconate  (cytosol)
   Genes: ahl:AHTJS_06185

8. 4-Hydroxy-4-Methyl-2-Oxoglutarate Pyruvate-Lyase (Pyruvate-Forming), EC 4.1.3.17
   Parapyruvate <=> 2 Pyruvate  (cytosol)
   Genes: mll:B1R94_23490

9. 4-Carboxy-4-Hydroxy-2-Oxoadipate Oxaloacetate-Lyase (Pyruvate-Forming), EC 4.1.3.17
   4-Carboxy-4-hydroxy-2-oxoadipate <=> Pyruvate + Oxaloacetate  (cytosol)
   Genes: mll:B1R94_23490

10. 2,3-Dihydroxybenzoate:oxygen 3,4-oxidoreductase (decyclizing), EC 1.13.11.14
   2,3-Dihydroxybenzoate + O2 => 3-Carboxy-2-hydroxymuconate semialdehyde + H+  (cytosol)
   Genes: nre:BES08_18560

11. 3-hydroxypimeloyl-CoA:NAD+ oxidoreductase, EC 1.1.1.259
   3-Hydroxypimelyl-CoA + NAD <=> 3-Ketopimelyl-CoA + NADH + H+  (cytosol)
   Genes: ajn:BVL33_14410 or ads:FPL17_12680

12. dicarboxylate 3oxoacyl-coa thiolase (c7:0), EC 2.3.1.-
   3-Ketopimelyl-CoA + CoA <=> Glutaryl-CoA + Acetyl-CoA  (cytosol)
   Genes: ads:FPL17_12685 or ahl:AHTJS_06180

13. 4-Carboxymuconolactone carboxy-lyase, EC 4.1.1.44
   H+ + 4-Carboxymuconolactone => CO2 + 3-oxoadipate-enol-lactone  (cytosol)
   Genes: ahl:AHTJS_06200 or aid:CTZ23_04930 or hyf:DTO96_101387

14. 4-Carboxymethylbut-3-en-4-olide enol-lactonohydrolase, EC 3.1.1.24
   3-oxoadipate-enol-lactone + H2O <=> H+ + 3-Oxoadipate  (cytosol)
   Genes: spri:SPRI_6556 or mhi:Mhar_0725 or pgq:FK545_10920 or afg:AFULGI_00019550 or pbf:CFX0092_A0134 or ahl:AHTJS_06190 or acry:AC20117_18400

15. Succinyl-CoA:3-oxoadipate CoA-transferase, EC 2.8.3.6
   3-Oxoadipate + Succinyl-CoA <=> Succinate + 3-Oxoadipyl-CoA  (cytosol)
   Genes: ahl:AHTJS_06170 or ajn:BVL33_09990

Genes: miz:BAB75_22750, ads:FPL17_12685, ahl:AHTJS_06180, ahl:AHTJS_06170, ajn:BVL33_09990, amyc:CU254_18605, spri:SPRI_6556, mhi:Mhar_0725, pgq:FK545_10920, afg:AFULGI_00019550, pbf:CFX0092_A0134, ahl:AHTJS_06190, acry:AC20117_18400, ahl:AHTJS_06210, ahl:AHTJS_06205, ahl:AHTJS_06185, ahl:AHTJS_04760, kcr:Kcr_1335, bsem:WJ12_24405, mll:B1R94_23490, nre:BES08_18560, ajn:BVL33_14410, ads:FPL17_12680, ahl:AHTJS_06200, aid:CTZ23_04930, hyf:DTO96_101387, pmes:FX988_02538